Polyprenyl Metabolism in Streptomyces albus
Subsystem of Streptomyces albus (jmcamza/biotech-strains-gems), a genome-scale metabolic model of Streptomyces albus. It holds 4 reactions and 1 gene.
The model file names no subsystems; reactions are grouped by the subsystem or pathway that their identifiers have in BiGG, VMH, KEGG or MetaCyc, so a group may be only a fragment of its pathway.

1. DCPDPS
   Farnesyl diphosphate + 7 Isopentenyl diphosphate -> 7 Diphosphate + (E,E,E,E,E,E,E,Z,Z) Decaprenyl diphosphate  (cytosol)

2. UDPDPS2
   Isopentenyl diphosphate + (E,E,E,E,E,E,E,Z,Z) Decaprenyl diphosphate -> Diphosphate + Undecaprenyl diphosphate  (cytosol)
   Genes: WP_040253779.1

3. Decaprenyl synthase, EC 2.5.1.91
   Farnesyl diphosphate + 7 Isopentenyl diphosphate -> 7 Diphosphate + All trans Decaprenyl diphosphate  (cytosol)

4. Undecaprenyl-diphosphate synthase
   Isopentenyl diphosphate + All trans Decaprenyl diphosphate -> Diphosphate + Undecaprenyl diphosphate  (cytosol)
   Genes: WP_040253779.1